One subsystem of Path2Models BMID000000141564, a genome-scale metabolic model of Haemophilus influenzae (strain 10810): 22 reactions and 25 genes.
The model assigns no subsystems; reactions are grouped by the KEGG pathway of their KEGG reaction, so a group may be only a fragment of its pathway. Arrows are two-way because the pipeline did not curate directions.

1. oxalosuccinate carboxy-lyase (2-oxoglutarate-forming), EC 1.1.1.41, 1.1.1.42, 4.1.1.-
   H(+) + oxalatosuccinate(3-) <-> CO(2) + 2-oxoglutarate  (intracellular)

2. R00621, EC 1.2.4.2
   2 H(+) + 2-oxoglutarate + Thiamine diphosphate <-> CO(2) + 3-Carboxy-1-hydroxypropyl-ThPP  (intracellular)
   Genes: HIB_18410 or HIB_13890 or HIB_18400

3. R03316, EC 1.2.4.2
   [Dihydrolipoyllysine-residue succinyltransferase] S-succinyldihydrolipoyllysine + Thiamine diphosphate <-> 3-Carboxy-1-hydroxypropyl-ThPP + Enzyme N6-(lipoyl)lysine  (intracellular)
   Genes: HIB_18410 or HIB_13890 or HIB_18400

4. R03270, EC 1.2.4.1
   H(+) + [Dihydrolipoyllysine-residue acetyltransferase] S-acetyldihydrolipoyllysine + Thiamine diphosphate <-> 2-Hydroxyethyl-ThPP + Enzyme N6-(lipoyl)lysine  (intracellular)
   Genes: HIB_13910 or HIB_13890 or HIB_13900

5. pyruvate:thiamin diphosphate acetaldehydetransferase (decarboxylating), EC 1.2.4.1, 2.2.1.6, 4.1.1.1
   H(+) + H(+) + pyruvate + Thiamine diphosphate <-> CO(2) + 2-Hydroxyethyl-ThPP  (intracellular)
   Genes: HIB_13910 or HIB_08700 or HIB_17660 or HIB_17670 or HIB_13890 or HIB_13900

6. ATP:oxaloacetate carboxy-lyase (transphosphorylating;phosphoenolpyruvate-forming), EC 4.1.1.49
   CO(2) + ADP + phosphoenolpyruvate <-> ATP + oxaloacetate  (intracellular)
   Genes: HIB_09420 or HIB_18150 or MetaCyc_GHI0_993_MONOMER or MetaCyc_GHI0_1873_MONOMER

7. (S)-malate:NAD+ oxidoreductase, EC 1.1.1.299, 1.1.1.37, 1.1.1.38
   H(+) + NADH(2-) + oxaloacetate <-> NAD(+) + (S)-malate  (intracellular)
   Genes: HIB_13680

8. (S)-malate hydro-lyase (fumarate-forming), EC 4.2.1.2
   H2O + fumarate(2-) <-> (S)-malate  (intracellular)
   Genes: HIB_15690 or MetaCyc_GHI0_1623_MONOMER

9. enzyme N6-(dihydrolipoyl)lysine:NAD+ oxidoreductase, EC 1.8.1.4
   H(+) + NADH(2-) + Enzyme N6-(lipoyl)lysine <-> dihydrolipoylprotein + NAD(+)  (intracellular)
   Genes: HIB_13890 or HIB_18400 or HIB_18410 or HIB_13900 or HIB_13910

10. acetyl-CoA:enzyme N6-(dihydrolipoyl)lysine S-acetyltransferase, EC 2.3.1.12
   dihydrolipoylprotein + acetyl-CoA(4-) <-> CoA + [Dihydrolipoyllysine-residue acetyltransferase] S-acetyldihydrolipoyllysine  (intracellular)
   Genes: HIB_13900 or HIB_13890 or HIB_13910

11. succinyl-CoA:enzyme N6-(dihydrolipoyl)lysine S-succinyltransferase, EC 2.3.1.61
   dihydrolipoylprotein + succinyl-CoA(5-) <-> CoA + [Dihydrolipoyllysine-residue succinyltransferase] S-succinyldihydrolipoyllysine  (intracellular)
   Genes: HIB_18400 or HIB_13890 or HIB_18410

12. GTP:oxaloacetate carboxy-lyase (adding GTP;phosphoenolpyruvate-forming), EC 4.1.1.32
   H(+) + oxaloacetate + GTP <-> CO(2) + GDP(2-) + phosphoenolpyruvate  (intracellular)
   Genes: HIB_09420 or HIB_18150 or MetaCyc_GHI0_993_MONOMER or MetaCyc_GHI0_1873_MONOMER

13. pyruvate:ferredoxin 2-oxidoreductase (CoA-acetylating), EC 1.2.7.-, 1.2.7.1
   H(+) + CO(2) + reduced ferredoxin + acetyl-CoA(4-) <-> CoA + oxidized ferredoxin + pyruvate  (intracellular)
   Genes: HIB_02310 or HIB_13890 or HIB_13900 or HIB_13910

14. 2-oxoglutarate:ferredoxin oxidoreductase (decarboxylating), EC 1.2.7.3
   2 H(+) + CO(2) + 2 reduced ferredoxin + succinyl-CoA(5-) <-> CoA + 2 oxidized ferredoxin + 2-oxoglutarate  (intracellular)
   Genes: HIB_13890 or HIB_18400 or HIB_18410

15. ITP:oxaloacetate carboxy-lyase (adding ITP; phosphoenolpyruvate-forming), EC 4.1.1.32, 4.1.1.49
   H(+) + CO(2) + phosphoenolpyruvate + IDP <-> ITP(3-) + oxaloacetate  (intracellular)
   Genes: HIB_09420 or HIB_18150

16. Succinate:CoA ligase (IDP-forming), EC 6.2.1.4
   H(+) + phosphate + IDP + succinyl-CoA(5-) <-> CoA + succinate(2-) + ITP(3-)  (intracellular)
   Genes: HIB_13540 or HIB_13550

17. Succinate:CoA ligase (ADP-forming), EC 6.2.1.4, 6.2.1.5
   ADP + phosphate + succinyl-CoA(5-) <-> CoA + succinate(2-) + ATP  (intracellular)
   Genes: HIB_13540 or HIB_13550

18. Succinate:CoA ligase (GDP-forming), EC 6.2.1.4
   H(+) + CoA + succinate(2-) + GTP <-> GDP(2-) + phosphate + succinyl-CoA(5-)  (intracellular)
   Genes: HIB_13540 or HIB_13550

19. Succinate:ubiquinone oxidoreductase, EC 1.3.5.1
   succinate(2-) + Ubiquinone <-> Ubiquinol + fumarate(2-)  (intracellular)
   Genes: HIB_09650 or HIB_09660 or HIB_09670 or HIB_09680

20. acetyl-CoA:oxaloacetate C-acetyltransferase (thioester-hydrolysing), EC 2.3.3.1, 2.3.3.3, 4.1.3.7
   H2O + acetyl-CoA(4-) + oxaloacetate <-> H(+) + CoA + citrate  (intracellular)
   Genes: HIB_00220 or HIB_00230 or HIB_00240

21. acetyl-CoA:oxaloacetate C-acetyltransferase [(pro-S)-carboxymethyl-forming, ADP-phosphorylating], EC 2.3.3.8, 4.1.3.6
   CoA + citrate + ATP <-> acetyl-CoA(4-) + oxaloacetate + ADP + phosphate  (intracellular)
   Genes: HIB_00220 or HIB_00230 or HIB_00240

22. citrate hydro-lyase (cis-aconitate-forming), EC 4.2.1.3, 4.2.1.4
   H2O + cis-aconitate(3-) <-> citrate  (intracellular)

Subsystem: Citrate cycle (TCA cycle)